purine deoxyribonucleosides salvage in Hoylesella buccalis ATCC 35310
Subsystem of Generated by homology with MetaCyc database (JunGeng/Microbiota-D3), a genome-scale metabolic model of Hoylesella buccalis ATCC 35310. It holds 3 reactions and 4 genes.

1. dGMP kinase;deoxyguanylate kinase (GMKALT-RXN), EC 2.7.4.13, 2.7.4.12
   ATP + dGMP <=> ADP + dGDP  (system)
   Genes: WP_155813643.1

2. 2'-deoxyadenosine kinase;2'-deoxyadenosine kinase (ATP) (DEOXYADENOSINE-KINASE-RXN), EC 2.7.1.74, 2.7.1.76, 2.7.1.145
   ATP + 2'-deoxyadenosine => ADP + dAMP + H+  (system)
   Genes: WP_004347817.1 or WP_004349977.1

3. dAMP kinase (DEOXYADENYLATE-KINASE-RXN), EC 2.7.4.13, 2.7.4.11
   ATP + dAMP => ADP + dADP  (system)
   Genes: WP_004351035.1